# Cardiolipin Biosynthesis CL(18:1(9Z)/18:1(9Z)/18:1(9Z)/16:0) (SMP0292074)

Organism: Mus musculus
Category: Metabolite Pathway / Metabolic

## Summary
Cardiolipin (CL) is an important component of the inner mitochondrial membrane where it constitutes about 20% of the total lipid composition. It is essential for the optimal function of numerous enzymes that are involved in mitochondrial energy metabolism (Wikipedia). Cardiolipin biosynthesis occurs mainly in the mitochondria, but there also exists an alternative synthesis route for CDP-diacylglycerol that takes place in the endoplasmic reticulum. This second route may supplement this pathway. All membrane-localized enzymes are coloured dark green in the image. First, dihydroxyacetone phosphate (or glycerone phosphate) from glycolysis is used by the cytosolic enzyme glycerol-3-phosphate dehydrogenase [NAD(+)] to synthesize sn-glycerol 3-phosphate. Second, the mitochondrial outer membrane enzyme glycerol-3-phosphate acyltransferase esterifies an acyl-group to the sn-1 position of sn-glycerol 3-phosphate to form 1-acyl-sn-glycerol 3-phosphate (lysophosphatidic acid or LPA). Third, the enzyme 1-acyl-sn-glycerol-3-phosphate acyltransferase converts LPA into phosphatidic acid (PA or 1,2-diacyl-sn-glycerol 3-phosphate) by esterifying an acyl-group to the sn-2 position of the glycerol backbone. PA is then transferred to the inner mitochondrial membrane to continue cardiolipin synthesis. Fourth, magnesium-dependent phosphatidate cytidylyltransferase catalyzes the conversion of PA into CDP-diacylglycerol. Fifth, CDP-diacylglycerol--glycerol-3-phosphate 3-phosphatidyltransferase synthesizes phosphatidylglycerophosphate (PGP). Sixth, phosphatidylglycerophosphatase and protein-tyrosine phosphatase dephosphorylates PGP to form phosphatidylglycerol (PG). Last, cardiolipin synthase catalyzes the synthesis of cardiolipin by transferring a phosphatidyl group from a second CDP-diacylglycerol to PG. It requires a divalent metal cation cofactor.

## Proteins
Glycerol-3-phosphate dehydrogenase [NAD(+)], cytoplasmic (Gpd1, P13707); Glycerol-3-phosphate dehydrogenase [NAD(+)], cytoplasmic (Gpd1, Q5DTS5); 1-Acyl-sn-glycerol-3-phosphate acyltransferase epsilon (Agpat5, Q9D1E8); 1-acyl-sn-glycerol-3-phosphate acyltransferase epsilon (Agpat5, Q8CGN6); Phosphatidate cytidylyltransferase 2 (Cds2, Q99L43); Phosphatidate cytidylyltransferase 2 (Cds2, Q6NSU1); CDP-diacylglycerol--glycerol-3-phosphate 3-phosphatidyltransferase, mitochondrial (Pgs1, Q8BHF7); CDP-diacylglycerol--glycerol-3-phosphate 3-phosphatidyltransferase, mitochondrial (Pgs1, Q8R4R7); Phosphatidylglycerophosphatase and protein-tyrosine phosphatase 1 (Ptpmt1, Q66GT5); Phosphatidylglycerophosphatase and protein-tyrosine phosphatase 1 (Ptpmt1, Q9D622); Glycerol-3-phosphate acyltransferase; Cardiolipin synthase

## Genes in the diagram
Gpam, Crls1

## Metabolites
CDP-DG(18:1(9Z)/16:0); CDP-DG(18:1(9Z)/18:1(9Z)); Coenzyme A; Cytidine monophosphate; Cytidine triphosphate; Dihydroxyacetone phosphate; Glycerol 3-phosphate; Hydrogen Ion; LysoPA(18:1(9Z)/0:0); NAD; NADH; Oleoyl-CoA; PA(18:1(9Z)/18:1(9Z)); PG(16:0/16:0); PGP(18:1(9Z)/18:1(9Z)); Phosphate; Pyrophosphate; Water

## Reactions among these elements
1. Dihydroxyacetone phosphate + NADH => Glycerol 3-phosphate + NAD; catalyst: Glycerol-3-phosphate dehydrogenase [NAD(+)], cytoplasmic (Gpd1)
2. Oleoyl-CoA + Glycerol 3-phosphate => Coenzyme A + LysoPA(18:1(9Z)/0:0); catalyst: Glycerol-3-phosphate acyltransferase (Gpam), glycerol-3-phosphate acyltransferase
3. LysoPA(18:1(9Z)/0:0) + Oleoyl-CoA => PA(18:1(9Z)/18:1(9Z)) + Coenzyme A; catalyst: 1-Acyl-sn-glycerol-3-phosphate acyltransferase epsilon (Agpat5)
4. Cytidine triphosphate + PA(18:1(9Z)/18:1(9Z)) => Pyrophosphate + CDP-DG(18:1(9Z)/18:1(9Z)); catalyst: Phosphatidate cytidylyltransferase 2 (Cds2)
5. CDP-DG(18:1(9Z)/18:1(9Z)) + Glycerol 3-phosphate => PGP(18:1(9Z)/18:1(9Z)) + Cytidine monophosphate; catalyst: CDP-diacylglycerol--glycerol-3-phosphate 3-phosphatidyltransferase, mitochondrial (Pgs1)

## References
PMID 3027100, PMID 3755721, PMID 3015943, PMID 1721057, PMID 16682971, PMID 16141072